# Cardiolipin Biosynthesis CL(10:0/14:0/19:0/19:0) (SMP0177550, PW179242)

Organism: Homo sapiens
Category: Metabolic

## Description
Cardiolipin (CL) is an important component of the inner mitochondrial membrane where it constitutes about 20% of the total lipid composition. It is essential for the optimal function of numerous enzymes that are involved in mitochondrial energy metabolism (Wikipedia). Cardiolipin biosynthesis occurs mainly in the mitochondria, but there also exists an alternative synthesis route for CDP-diacylglycerol that takes place in the endoplasmic reticulum. This second route may supplement this pathway. All membrane-localized enzymes are coloured dark green in the image. First, dihydroxyacetone phosphate (or glycerone phosphate) from glycolysis is used by the cytosolic enzyme glycerol-3-phosphate dehydrogenase [NAD(+)] to synthesize sn-glycerol 3-phosphate. Second, the mitochondrial outer membrane enzyme glycerol-3-phosphate acyltransferase esterifies an acyl-group to the sn-1 position of sn-glycerol 3-phosphate to form 1-acyl-sn-glycerol 3-phosphate (lysophosphatidic acid or LPA). Third, the enzyme 1-acyl-sn-glycerol-3-phosphate acyltransferase converts LPA into phosphatidic acid (PA or 1,2-diacyl-sn-glycerol 3-phosphate) by esterifying an acyl-group to the sn-2 position of the glycerol backbone. PA is then transferred to the inner mitochondrial membrane to continue cardiolipin synthesis. Fourth, magnesium-dependent phosphatidate cytidylyltransferase catalyzes the conversion of PA into CDP-diacylglycerol. Fifth, CDP-diacylglycerol--glycerol-3-phosphate 3-phosphatidyltransferase synthesizes phosphatidylglycerophosphate (PGP). Sixth, phosphatidylglycerophosphatase and protein-tyrosine phosphatase dephosphorylates PGP to form phosphatidylglycerol (PG). Last, cardiolipin synthase catalyzes the synthesis of cardiolipin by transferring a phosphatidyl group from a second CDP-diacylglycerol to PG. It requires a divalent metal cation cofactor.

## Proteins
Glycerol-3-phosphate dehydrogenase [NAD(+)], cytoplasmic (GPD1, P21695); 1-Acyl-sn-glycerol-3-phosphate acyltransferase epsilon (AGPAT5, Q9NUQ2); Phosphatidate cytidylyltransferase 2 (CDS2, O95674); CDP-diacylglycerol--glycerol-3-phosphate 3-phosphatidyltransferase, mitochondrial (PGS1, Q32NB8); Phosphatidylglycerophosphatase and protein-tyrosine phosphatase 1 (PTPMT1, Q8WUK0); Cardiolipin synthase (CRLS1, Q9UJA2); Glycerol-3-phosphate acyltransferase

## Genes in the diagram
GPAM

## Metabolites
CDP-DG(10:0/14:0); CDP-DG(19:0/19:0); Coenzyme A; Cytidine monophosphate; Cytidine triphosphate; Decanoyl-CoA; Dihydroxyacetone phosphate; Glycerol 3-phosphate; Hydrogen Ion; LysoPA(10:0/0:0); NAD; NADH; PA(10:0/14:0); PG(16:0/16:0); PGP(10:0/14:0); Phosphate; Pyrophosphate; Tetradecanoyl-CoA ; Water

## Reactions among these elements
1. Dihydroxyacetone phosphate + NADH => Glycerol 3-phosphate + NAD; catalyst: Glycerol-3-phosphate dehydrogenase [NAD(+)], cytoplasmic (GPD1)
2. Decanoyl-CoA + Glycerol 3-phosphate => Coenzyme A + LysoPA(10:0/0:0); catalyst: Glycerol-3-phosphate acyltransferase (GPAM), glycerol-3-phosphate acyltransferase
3. LysoPA(10:0/0:0) + Tetradecanoyl-CoA  => Coenzyme A + PA(10:0/14:0); catalyst: 1-Acyl-sn-glycerol-3-phosphate acyltransferase epsilon

## References
PMID 16678169, PMID 21173190, PMID 22409430, PMID 16460752, PMID 24549054, PMID 7772607, PMID 14702039, PMID 17974005